SRR9219929.asm1 (Gibbons-Lab/2021_microbiome_course_data): Selenoamino acid metabolism
Organism: an organism or community that the file does not name
4 reactions and 4 genes.
The model file names no subsystems; reactions are grouped by the subsystem or pathway that their identifiers have in BiGG, VMH, KEGG or MetaCyc, so a group may be only a fragment of its pathway.

reaction | equation | compartment | EC | gene rule | PMID
SELADT: Selenate adenylyltransferase | ATP + H+ + Selenate → Adenylylselenate + Diphosphate | cytosol | 2.7.7.4 | k141_114_8 and k141_114_9 | -
ADSELK: Adenylyl-selenate kinase | Adenylylselenate + ATP → 3'-Phosphoadenylylselenate + ADP + H+ | cytosol | 2.7.1.25 | k141_114_8 and k141_114_9 | -
ACSERL: O3-Acetyl-L-serine acetate-lyase (adding hydrogen sulfide), cytosol | O-Acetyl-L-serine + Selenide → Acetate + Selenocysteine | cytosol | 2.5.1.47 | k141_184_3 | -
SELCYSLY3: Selenocysteine lyase (nadph) | Nicotinamide adenine dinucleotide phosphate - reduced + Selenocysteine → L-Alanine + Nicotinamide adenine dinucleotide phosphate + Selenide | cytosol | - | k141_315_42 | -

Genes: k141_184_3, k141_114_8, k141_114_9, k141_315_42